Pathway: Integrated stress response (ISR) signaling pathway - Acinetobacter sp. 2019-01-05
KEGG pathway aczq04156
Organism: Acinetobacter sp. 2019-01-05 (Prokaryotes > Bacteria > other Gammaproteobacteria > Acinetobacter)
Projected from a reference pathway through KEGG orthologs, so not all of it need apply to this organism.
Only part of this genome's gene assignments is listed here.
Class: Cellular Processes > Cell growth and death

[Genes]
* dnaK (SC192_18375): molecular chaperone DnaK [K04043]
* groL (SC192_04085): chaperonin GroEL [K04077; EC 5.6.1.7]
